A KEGG organism pathway
Organism: Paraconexibacter antarcticus (Prokaryotes > Bacteria > Actinomycetota > Paraconexibacter)
Derived from the reference map by orthology, which does not show that the pathway is active here.

[Reaction sequence 1]
Step 1: Pyruvate => (S)-2-Acetolactate. (S)-2-Acetolactate + CO2 <=> 2 Pyruvate (R00226, EC 2.2.1.6). Catalysed by acetolactate synthase I/II/III large subunit: ilvB (NBH00_16470); acetolactate synthase I/III small subunit: ilvN (NBH00_16465).
Step 2: (S)-2-Acetolactate <=> 3-Hydroxy-3-methyl-2-oxobutanoic acid (R05071, EC 1.1.1.86). Catalysed by ketol-acid reductoisomerase: ilvC (NBH00_16390).
Step 3: 3-Hydroxy-3-methyl-2-oxobutanoic acid => (R)-2,3-Dihydroxy-3-methylbutanoate. (R)-2,3-Dihydroxy-3-methylbutanoate + NADP+ <=> 3-Hydroxy-3-methyl-2-oxobutanoic acid + NADPH + H+ (R04440, EC 1.1.1.86). Catalysed by ketol-acid reductoisomerase: ilvC.
Alternative to steps 2-3: (S)-2-Acetolactate => (R)-2,3-Dihydroxy-3-methylbutanoate. (R)-2,3-Dihydroxy-3-methylbutanoate + NADP+ <=> (S)-2-Acetolactate + NADPH + H+ (R04439, EC 1.1.1.86). Catalysed by ketol-acid reductoisomerase: ilvC.
Step 4: (R)-2,3-Dihydroxy-3-methylbutanoate => 3-Methyl-2-oxobutanoic acid. (R)-2,3-Dihydroxy-3-methylbutanoate <=> 3-Methyl-2-oxobutanoic acid + H2O (R04441, EC 4.2.1.9). Catalysed by dihydroxy-acid dehydratase: ilvD (NBH00_17125).
Step 5: 3-Methyl-2-oxobutanoic acid <=> L-Valine. L-Valine + 2-Oxoglutarate <=> 3-Methyl-2-oxobutanoic acid + L-Glutamate (R01214, EC 2.6.1.42). Catalysed by branched-chain amino acid aminotransferase: NBH00_16315, NBH00_24925.
Step 6: New starting compound: 2-Oxobutanoate => (S)-2-Aceto-2-hydroxybutanoate. Pyruvate + 2-Oxobutanoate <=> (S)-2-Aceto-2-hydroxybutanoate + CO2 (R08648, EC 2.2.1.6). Catalysed by acetolactate synthase I/II/III large subunit: ilvB; acetolactate synthase I/III small subunit: ilvN.
Step 7: (S)-2-Aceto-2-hydroxybutanoate <=> (R)-3-Hydroxy-3-methyl-2-oxopentanoate (R05069, EC 1.1.1.86). Catalysed by ketol-acid reductoisomerase: ilvC.
Step 8: (R)-3-Hydroxy-3-methyl-2-oxopentanoate => (R)-2,3-Dihydroxy-3-methylpentanoate. (R)-2,3-Dihydroxy-3-methylpentanoate + NADP+ <=> (R)-3-Hydroxy-3-methyl-2-oxopentanoate + NADPH + H+ (R05068, EC 1.1.1.86). Catalysed by ketol-acid reductoisomerase: ilvC.
Step 9: (R)-2,3-Dihydroxy-3-methylpentanoate => (S)-3-Methyl-2-oxopentanoic acid. (R)-2,3-Dihydroxy-3-methylpentanoate <=> (S)-3-Methyl-2-oxopentanoic acid + H2O (R05070, EC 4.2.1.9). Catalysed by dihydroxy-acid dehydratase: ilvD.
Step 10: (S)-3-Methyl-2-oxopentanoic acid <=> L-Isoleucine. L-Isoleucine + 2-Oxoglutarate <=> (S)-3-Methyl-2-oxopentanoic acid + L-Glutamate (R02199, EC 2.6.1.42). Catalysed by branched-chain amino acid aminotransferase: NBH00_16315, NBH00_24925.

[Reaction sequence 2]
Step 1: L-Aspartate => 4-Phospho-L-aspartate. ATP + L-Aspartate <=> ADP + 4-Phospho-L-aspartate (R00480, EC 2.7.2.4). Catalysed by aspartate kinase: NBH00_19340.
Step 2: 4-Phospho-L-aspartate => L-Aspartate 4-semialdehyde. L-Aspartate 4-semialdehyde + Orthophosphate + NADP+ <=> 4-Phospho-L-aspartate + NADPH + H+ (R02291, EC 1.2.1.11). Catalysed by aspartate-semialdehyde dehydrogenase: NBH00_19335.
Step 3: L-Aspartate 4-semialdehyde => (2S,4S)-4-Hydroxy-2,3,4,5-tetrahydrodipicolinate. L-Aspartate 4-semialdehyde + Pyruvate <=> (2S,4S)-4-Hydroxy-2,3,4,5-tetrahydrodipicolinate + H2O (R10147, EC 4.3.3.7). Catalysed by 4-hydroxy-tetrahydrodipicolinate synthase: dapA (NBH00_15545).
Step 4: (2S,4S)-4-Hydroxy-2,3,4,5-tetrahydrodipicolinate => 2,3,4,5-Tetrahydrodipicolinate. 2,3,4,5-Tetrahydrodipicolinate + NAD+ + H2O <=> (2S,4S)-4-Hydroxy-2,3,4,5-tetrahydrodipicolinate + NADH + H+ (R04198, EC 1.17.1.8). Catalysed by 4-hydroxy-tetrahydrodipicolinate reductase: NBH00_15525. Alternatively: 2,3,4,5-Tetrahydrodipicolinate + NADP+ + H2O <=> (2S,4S)-4-Hydroxy-2,3,4,5-tetrahydrodipicolinate + NADPH + H+ (R04199, EC 1.17.1.8). Catalysed by 4-hydroxy-tetrahydrodipicolinate reductase: NBH00_15525.
Step 5: 2,3,4,5-Tetrahydrodipicolinate => N-Succinyl-2-L-amino-6-oxoheptanedioate. Succinyl-CoA + 2,3,4,5-Tetrahydrodipicolinate + H2O <=> CoA + N-Succinyl-2-L-amino-6-oxoheptanedioate (R04365, EC 2.3.1.117). Catalysed by 2,3,4,5-tetrahydropyridine-2,6-dicarboxylate N-succinyltransferase: dapD (NBH00_15675).
Step 6: N-Succinyl-2-L-amino-6-oxoheptanedioate => N-Succinyl-LL-2,6-diaminoheptanedioate. N-Succinyl-LL-2,6-diaminoheptanedioate + 2-Oxoglutarate <=> N-Succinyl-2-L-amino-6-oxoheptanedioate + L-Glutamate (R04475, EC 2.6.1.17). Catalysed by acetylornithine/N-succinyldiaminopimelate aminotransferase: NBH00_13105.
Step 7: N-Succinyl-LL-2,6-diaminoheptanedioate => LL-2,6-Diaminoheptanedioate. N-Succinyl-LL-2,6-diaminoheptanedioate + H2O <=> Succinate + LL-2,6-Diaminoheptanedioate (R02734, EC 3.5.1.18). Catalysed by succinyl-diaminopimelate desuccinylase: NBH00_06415, dapE (NBH00_15685).
Step 8: LL-2,6-Diaminoheptanedioate <=> meso-2,6-Diaminoheptanedioate (R02735, EC 5.1.1.7). Catalysed by diaminopimelate epimerase: dapF (NBH00_15670).
Step 9: meso-2,6-Diaminoheptanedioate => L-Lysine. meso-2,6-Diaminoheptanedioate <=> L-Lysine + CO2 (R00451, EC 4.1.1.20). Catalysed by diaminopimelate decarboxylase: lysA (NBH00_10215).

[Reaction sequence 3]
Step 1: Phosphoenolpyruvate + D-Erythrose 4-phosphate => 2-Dehydro-3-deoxy-D-arabino-heptonate 7-phosphate. Phosphoenolpyruvate + D-Erythrose 4-phosphate + H2O <=> 2-Dehydro-3-deoxy-D-arabino-heptonate 7-phosphate + Orthophosphate (R01826, EC 2.5.1.54). Catalysed by 3-deoxy-7-phosphoheptulonate synthase: NBH00_03940; 3-deoxy-7-phosphoheptulonate synthase: aroF (NBH00_17470).
Step 2: 2-Dehydro-3-deoxy-D-arabino-heptonate 7-phosphate => 3-Dehydroquinate. 2-Dehydro-3-deoxy-D-arabino-heptonate 7-phosphate <=> 3-Dehydroquinate + Orthophosphate (R03083, EC 4.2.3.4). Catalysed by shikimate kinase / 3-dehydroquinate synthase: NBH00_14435.
Step 3: 3-Dehydroquinate => 3-Dehydroshikimate. 3-Dehydroquinate <=> 3-Dehydroshikimate + H2O (R03084, EC 4.2.1.10). Catalysed by 3-dehydroquinate dehydratase II: NBH00_14440.
Step 4: 3-Dehydroshikimate => Shikimate. Shikimate + NADP+ <=> 3-Dehydroshikimate + NADPH + H+ (R02413, EC 1.1.1.25). Catalysed by shikimate dehydrogenase: aroE (NBH00_14315).
Step 5: Shikimate => Shikimate 3-phosphate. ATP + Shikimate <=> ADP + Shikimate 3-phosphate (R02412, EC 2.7.1.71). Catalysed by shikimate kinase / 3-dehydroquinate synthase: NBH00_14435.
Step 6: Shikimate 3-phosphate => 5-O-(1-Carboxyvinyl)-3-phosphoshikimate. Phosphoenolpyruvate + Shikimate 3-phosphate <=> Orthophosphate + 5-O-(1-Carboxyvinyl)-3-phosphoshikimate (R03460, EC 2.5.1.19). Catalysed by 3-phosphoshikimate 1-carboxyvinyltransferase: aroA (NBH00_17460).
Step 7: 5-O-(1-Carboxyvinyl)-3-phosphoshikimate => Chorismate. 5-O-(1-Carboxyvinyl)-3-phosphoshikimate <=> Chorismate + Orthophosphate (R01714, EC 4.2.3.5). Catalysed by chorismate synthase: aroC (NBH00_14430).

[Reaction sequence 4]
Step 1: L-Glutamate => N-Acetyl-L-glutamate. Acetyl-CoA + L-Glutamate <=> CoA + N-Acetyl-L-glutamate (R00259, EC 2.3.1.1). Catalysed by glutamate N-acetyltransferase / amino-acid N-acetyltransferase: argJ (NBH00_13095).
Step 2: N-Acetyl-L-glutamate => N-Acetyl-L-glutamate 5-phosphate. ATP + N-Acetyl-L-glutamate <=> ADP + N-Acetyl-L-glutamate 5-phosphate (R02649, EC 2.7.2.8). Catalysed by acetylglutamate kinase: argB (NBH00_13100).
Step 3: N-Acetyl-L-glutamate 5-phosphate => N-Acetyl-L-glutamate 5-semialdehyde. N-Acetyl-L-glutamate 5-semialdehyde + Orthophosphate + NADP+ <=> N-Acetyl-L-glutamate 5-phosphate + NADPH + H+ (R03443, EC 1.2.1.38). Catalysed by N-acetyl-gamma-glutamyl-phosphate reductase: argC (NBH00_13090).
Step 4: N-Acetyl-L-glutamate 5-semialdehyde => N-Acetylornithine. N-Acetylornithine + 2-Oxoglutarate <=> N-Acetyl-L-glutamate 5-semialdehyde + L-Glutamate (R02283, EC 2.6.1.11). Catalysed by acetylornithine/N-succinyldiaminopimelate aminotransferase: NBH00_13105.
Step 5: N-Acetylornithine => L-Ornithine. N-Acetylornithine + H2O <=> Acetate + L-Ornithine (R00669, EC 3.5.1.16). Catalysed by acetylornithine deacetylase: NBH00_16350. Alternatively: N-Acetylornithine + L-Glutamate <=> L-Ornithine + N-Acetyl-L-glutamate (R02282, EC 2.3.1.35). Catalysed by glutamate N-acetyltransferase / amino-acid N-acetyltransferase: argJ.

[Reaction sequence 5]
Step 1: Glycerone phosphate <=> D-Glyceraldehyde 3-phosphate. D-Glyceraldehyde 3-phosphate <=> Glycerone phosphate (R01015, EC 5.3.1.1). Catalysed by triosephosphate isomerase (TIM): tpiA (NBH00_07130).
Step 2: D-Glyceraldehyde 3-phosphate <=> 3-Phospho-D-glyceroyl phosphate. D-Glyceraldehyde 3-phosphate + Orthophosphate + NAD+ <=> 3-Phospho-D-glyceroyl phosphate + NADH + H+ (R01061, EC 1.2.1.12). Catalysed by glyceraldehyde 3-phosphate dehydrogenase (phosphorylating): gap (NBH00_07120).
Step 3: 3-Phospho-D-glyceroyl phosphate <=> 3-Phospho-D-glycerate. ATP + 3-Phospho-D-glycerate <=> ADP + 3-Phospho-D-glyceroyl phosphate (R01512, EC 2.7.2.3). Catalysed by phosphoglycerate kinase: NBH00_07125.
Step 4: 3-Phospho-D-glycerate <=> 2-Phospho-D-glycerate. 2-Phospho-D-glycerate <=> 3-Phospho-D-glycerate (R01518, EC 5.4.2.12). Catalysed by 2,3-bisphosphoglycerate-independent phosphoglycerate mutase: gpmI (NBH00_07135); 2,3-bisphosphoglycerate-independent phosphoglycerate mutase: NBH00_22635.
Step 5: 2-Phospho-D-glycerate <=> Phosphoenolpyruvate. 2-Phospho-D-glycerate <=> Phosphoenolpyruvate + H2O (R00658, EC 4.2.1.11). Catalysed by enolase 1/2/3: eno (NBH00_18960).
Step 6: Phosphoenolpyruvate => Pyruvate. ATP + Pyruvate <=> ADP + Phosphoenolpyruvate (R00200, EC 2.7.1.40). Catalysed by pyruvate kinase: pyk (NBH00_01830), pyk (NBH00_23070).

[Reaction sequence 6]
Step 1: L-Aspartate => 4-Phospho-L-aspartate. Reaction R00480 (NBH00_19340), as in step 1 of reaction sequence 2.
Step 2: 4-Phospho-L-aspartate => L-Aspartate 4-semialdehyde. Reaction R02291 (NBH00_19335), as in step 2 of reaction sequence 2.
Step 3: L-Aspartate 4-semialdehyde => L-Homoserine. L-Homoserine + NAD+ <=> L-Aspartate 4-semialdehyde + NADH + H+ (R01773, EC 1.1.1.3). Catalysed by homoserine dehydrogenase: NBH00_10220. Alternatively: L-Homoserine + NADP+ <=> L-Aspartate 4-semialdehyde + NADPH + H+ (R01775, EC 1.1.1.3). Catalysed by homoserine dehydrogenase: NBH00_10220.
Step 4: L-Homoserine => O-Phospho-L-homoserine. ATP + L-Homoserine <=> ADP + O-Phospho-L-homoserine (R01771, EC 2.7.1.39). Catalysed by homoserine kinase: thrB (NBH00_10235).
Step 5: O-Phospho-L-homoserine => L-Threonine. O-Phospho-L-homoserine + H2O <=> L-Threonine + Orthophosphate (R01466, EC 4.2.3.1). Catalysed by threonine synthase: thrC (NBH00_10225), thrC (NBH00_15300).

[Reaction sequence 7]
Step 1: D-Fructose 6-phosphate + D-Glyceraldehyde 3-phosphate <=> D-Erythrose 4-phosphate + D-Xylulose 5-phosphate (R01067, EC 2.2.1.1). Catalysed by transketolase: tkt (NBH00_00635).
Step 2: D-Erythrose 4-phosphate + D-Fructose 6-phosphate <=> Sedoheptulose 7-phosphate + D-Glyceraldehyde 3-phosphate. Sedoheptulose 7-phosphate + D-Glyceraldehyde 3-phosphate <=> D-Erythrose 4-phosphate + D-Fructose 6-phosphate (R08575, EC 2.2.1.2). Catalysed by transaldolase: tal (NBH00_09545).
Step 3: Sedoheptulose 7-phosphate + D-Glyceraldehyde 3-phosphate <=> D-Ribose 5-phosphate + D-Xylulose 5-phosphate (R01641, EC 2.2.1.1). Catalysed by transketolase: tkt.
Step 4: D-Xylulose 5-phosphate <=> D-Ribulose 5-phosphate. D-Ribulose 5-phosphate <=> D-Xylulose 5-phosphate (R01529, EC 5.1.3.1). Catalysed by ribulose-phosphate 3-epimerase: rpe (NBH00_17400).
Step 5: D-Ribulose 5-phosphate <=> D-Ribose 5-phosphate. D-Ribose 5-phosphate <=> D-Ribulose 5-phosphate (R01056, EC 5.3.1.6). Catalysed by ribose 5-phosphate isomerase B: rpiB (NBH00_06325), NBH00_09550, NBH00_15080.

[Reaction sequence 8]
Step 1: 3-Phospho-D-glycerate <=> 3-Phosphonooxypyruvate. 3-Phospho-D-glycerate + NAD+ <=> 3-Phosphonooxypyruvate + NADH + H+ (R01513, EC 1.1.1.95). Catalysed by D-3-phosphoglycerate dehydrogenase / 2-oxoglutarate reductase: serA (NBH00_16375).
Step 2: 3-Phosphonooxypyruvate <=> O-Phospho-L-serine. O-Phospho-L-serine + 2-Oxoglutarate <=> 3-Phosphonooxypyruvate + L-Glutamate (R04173, EC 2.6.1.52). Catalysed by phosphoserine aminotransferase: serC (NBH00_16380).
Step 3: O-Phospho-L-serine => L-Serine. O-Phospho-L-serine + H2O <=> L-Serine + Orthophosphate (R00582, EC 3.1.3.3). Catalysed by phosphoserine phosphatase: NBH00_00540, NBH00_00665.

[Reaction sequence 9]
Step 1: Oxaloacetate + Acetyl-CoA => Citrate. Citrate + CoA <=> Acetyl-CoA + H2O + Oxaloacetate (R00351, EC 2.3.3.1). Catalysed by citrate synthase: NBH00_23010, NBH00_24235.
Step 2: Citrate => Isocitrate. Citrate <=> cis-Aconitate + H2O (R01325, EC 4.2.1.3). Catalysed by aconitate hydratase: acnA (NBH00_23310). Then: Isocitrate <=> cis-Aconitate + H2O (R01900, EC 4.2.1.3). Catalysed by aconitate hydratase: acnA. Alternatively: Citrate <=> Isocitrate (R01324, EC 4.2.1.3). Catalysed by aconitate hydratase: acnA.
Step 3: Isocitrate => 2-Oxoglutarate. Isocitrate + NADP+ <=> Oxalosuccinate + NADPH + H+ (R01899, EC 1.1.1.42). Catalysed by isocitrate dehydrogenase: NBH00_19270. Then: Oxalosuccinate <=> 2-Oxoglutarate + CO2 (R00268, EC 1.1.1.42). Catalysed by isocitrate dehydrogenase: NBH00_19270. Alternatively: Isocitrate + NADP+ <=> 2-Oxoglutarate + CO2 + NADPH + H+ (R00267, EC 1.1.1.42). Catalysed by isocitrate dehydrogenase: NBH00_19270.

[Reaction sequence 10]
Step 1: L-Glutamate => L-Glutamyl 5-phosphate. ATP + L-Glutamate <=> ADP + L-Glutamyl 5-phosphate (R00239, EC 2.7.2.11). Catalysed by glutamate 5-kinase: proB (NBH00_13555).
Step 2: L-Glutamyl 5-phosphate => L-Glutamate 5-semialdehyde. L-Glutamate 5-semialdehyde + Orthophosphate + NADP+ <=> L-Glutamyl 5-phosphate + NADPH + H+ (R03313, EC 1.2.1.41). Catalysed by glutamate-5-semialdehyde dehydrogenase: NBH00_13595.
Step 3: L-Glutamate 5-semialdehyde => (S)-1-Pyrroline-5-carboxylate. L-Glutamate 5-semialdehyde <=> (S)-1-Pyrroline-5-carboxylate + H2O (R03314). Non-enzymatic.
Step 4: (S)-1-Pyrroline-5-carboxylate => L-Proline. L-Proline + NADP+ <=> (S)-1-Pyrroline-5-carboxylate + NADPH + H+ (R01251, EC 1.5.1.2). Catalysed by pyrroline-5-carboxylate reductase: NBH00_16190.

[Reaction sequence 11]
Step 1: Carbamoyl phosphate + L-Ornithine => L-Citrulline. Carbamoyl phosphate + L-Ornithine <=> Orthophosphate + L-Citrulline (R01398, EC 2.1.3.3). Catalysed by ornithine carbamoyltransferase: argF (NBH00_00955).
Step 2: L-Citrulline + L-Aspartate => N-(L-Arginino)succinate. ATP + L-Citrulline + L-Aspartate <=> AMP + Diphosphate + N-(L-Arginino)succinate (R01954, EC 6.3.4.5). Catalysed by argininosuccinate synthase: NBH00_13115.
Step 3: N-(L-Arginino)succinate => L-Arginine + Fumarate. N-(L-Arginino)succinate <=> Fumarate + L-Arginine (R01086, EC 4.3.2.1). Catalysed by argininosuccinate lyase: argH (NBH00_16295).

[Reaction sequence 12]
Step 1: L-Serine => O-Acetyl-L-serine. L-Serine + Acetyl-CoA <=> O-Acetyl-L-serine + CoA (R00586, EC 2.3.1.30). Catalysed by serine O-acetyltransferase: NBH00_16565.
Step 2: O-Acetyl-L-serine + Hydrogen sulfide => L-Cysteine. O-Acetyl-L-serine + Hydrogen sulfide <=> L-Cysteine + Acetate (R00897, EC 2.5.1.47). Catalysed by cysteine synthase: cysK (NBH00_16575).

[Reaction sequence 13 (genes listed for only part of it)]
Step 1: 5-Phospho-alpha-D-ribose 1-diphosphate => 1-(5-Phospho-D-ribosyl)-ATP. 1-(5-Phospho-D-ribosyl)-ATP + Diphosphate <=> ATP + 5-Phospho-alpha-D-ribose 1-diphosphate (R01071, EC 2.4.2.17). Catalysed by ATP phosphoribosyltransferase: hisG (NBH00_16235).
Step 2: 1-(5-Phospho-D-ribosyl)-ATP => Phosphoribosyl-AMP. 1-(5-Phospho-D-ribosyl)-ATP + H2O <=> Phosphoribosyl-AMP + Diphosphate (R04035, EC 3.6.1.31). Catalysed by phosphoribosyl-AMP cyclohydrolase / phosphoribosyl-ATP pyrophosphohydrolase: hisIE (NBH00_13790).
Step 3: Phosphoribosyl-AMP => 5-(5-Phospho-D-ribosylaminoformimino)-1-(5-phosphoribosyl)-imidazole-4-carboxamide. Phosphoribosyl-AMP + H2O <=> 5-(5-Phospho-D-ribosylaminoformimino)-1-(5-phosphoribosyl)-imidazole-4-carboxamide (R04037, EC 3.5.4.19). Catalysed by phosphoribosyl-AMP cyclohydrolase / phosphoribosyl-ATP pyrophosphohydrolase: hisIE.
Step 4: 5-(5-Phospho-D-ribosylaminoformimino)-1-(5-phosphoribosyl)-imidazole-4-carboxamide <=> N-(5'-Phospho-D-1'-ribulosylformimino)-5-amino-1-(5''-phospho-D-ribosyl)-4-imidazolecarboxamide (R04640, EC 5.3.1.16). Catalysed by phosphoribosylformimino-5-aminoimidazole carboxamide ribotide isomerase: hisA (NBH00_16225).
Step 5: N-(5'-Phospho-D-1'-ribulosylformimino)-5-amino-1-(5''-phospho-D-ribosyl)-4-imidazolecarboxamide => D-erythro-1-(Imidazol-4-yl)glycerol 3-phosphate. N-(5'-Phospho-D-1'-ribulosylformimino)-5-amino-1-(5''-phospho-D-ribosyl)-4-imidazolecarboxamide + L-Glutamine <=> D-erythro-1-(Imidazol-4-yl)glycerol 3-phosphate + 1-(5'-Phosphoribosyl)-5-amino-4-imidazolecarboxamide + L-Glutamate (R04558, EC 4.3.2.10). Catalysed by imidazole glycerol-phosphate synthase subunit HisF: hisF (NBH00_16220); imidazole glycerol-phosphate synthase subunit HisH: hisH (NBH00_16230).
Step 6: D-erythro-1-(Imidazol-4-yl)glycerol 3-phosphate => 3-(Imidazol-4-yl)-2-oxopropyl phosphate. Reaction R03457. No gene is listed for this step.
Step 7: 3-(Imidazol-4-yl)-2-oxopropyl phosphate => L-Histidinol phosphate. L-Histidinol phosphate + 2-Oxoglutarate <=> 3-(Imidazol-4-yl)-2-oxopropyl phosphate + L-Glutamate (R03243, EC 2.6.1.9). Catalysed by histidinol-phosphate aminotransferase: NBH00_05010, NBH00_17475, NBH00_22625.
Step 8: L-Histidinol phosphate => L-Histidinol. L-Histidinol phosphate + H2O <=> L-Histidinol + Orthophosphate (R03013, EC 3.1.3.15). Catalysed by histidinol-phosphatase (PHP family): NBH00_09980.
Step 9: L-Histidinol => L-Histidinal. L-Histidinol + NAD+ <=> L-Histidinal + NADH + H+ (R03012, EC 1.1.1.23). Catalysed by histidinol dehydrogenase: hisD (NBH00_06775).
Step 10: L-Histidinal => L-Histidine. L-Histidinal + H2O + NAD+ <=> L-Histidine + NADH + H+ (R01163, EC 1.1.1.23). Catalysed by histidinol dehydrogenase: hisD.

[Reaction sequence 14 (genes listed for only part of it)]
Step 1: L-Aspartate => 4-Phospho-L-aspartate. Reaction R00480 (NBH00_19340), as in step 1 of reaction sequence 2.
Step 2: 4-Phospho-L-aspartate => L-Aspartate 4-semialdehyde. Reaction R02291 (NBH00_19335), as in step 2 of reaction sequence 2.
Step 3: L-Aspartate 4-semialdehyde => L-Homoserine. Reaction R01773 (NBH00_10220), as in step 3 of reaction sequence 6. Alternatively: Reaction R01775 (NBH00_10220), as in step 3 of reaction sequence 6.
Step 4: L-Homoserine => O-Succinyl-L-homoserine. Reaction R01777. No gene is listed for this step.
Step 5: O-Succinyl-L-homoserine => L-Cystathionine. O-Succinyl-L-homoserine + L-Cysteine <=> L-Cystathionine + Succinate (R03260, EC 2.5.1.48). Catalysed by cystathionine gamma-synthase: NBH00_10715.
Step 6: From the product of step 3: L-Homoserine => O-Phospho-L-homoserine. Reaction R01771 (thrB), as in step 4 of reaction sequence 6.
Step 7: O-Phospho-L-homoserine => L-Cystathionine. Reaction R13363. No gene is listed for this step.
Step 8: L-Cystathionine => L-Homocysteine. Reaction R01286. No gene is listed for this step.
Step 9: L-Homocysteine => L-Methionine. 5-Methyltetrahydrofolate + L-Homocysteine <=> Tetrahydrofolate + L-Methionine (R00946, EC 2.1.1.13). Catalysed by 5-methyltetrahydrofolate--homocysteine methyltransferase: NBH00_05855.

[Reaction sequence 15]
Step 1: Chorismate => Anthranilate. Chorismate + Ammonia <=> Anthranilate + Pyruvate + H2O (R00985, EC 4.1.3.27). Catalysed by anthranilate synthase component I: trpE (NBH00_13795). Alternatively: Chorismate + L-Glutamine <=> Anthranilate + Pyruvate + L-Glutamate (R00986, EC 4.1.3.27). Catalysed by anthranilate synthase component I: trpE.
Step 2: Anthranilate => N-(5-Phospho-D-ribosyl)anthranilate. N-(5-Phospho-D-ribosyl)anthranilate + Diphosphate <=> Anthranilate + 5-Phospho-alpha-D-ribose 1-diphosphate (R01073, EC 2.4.2.18). Catalysed by anthranilate phosphoribosyltransferase: trpD (NBH00_13805).
Step 3: N-(5-Phospho-D-ribosyl)anthranilate <=> 1-(2-Carboxyphenylamino)-1-deoxy-D-ribulose 5-phosphate (R03509, EC 5.3.1.24). Catalysed by phosphoribosylanthranilate isomerase: NBH00_13820.
Step 4: 1-(2-Carboxyphenylamino)-1-deoxy-D-ribulose 5-phosphate => Indoleglycerol phosphate. 1-(2-Carboxyphenylamino)-1-deoxy-D-ribulose 5-phosphate <=> Indoleglycerol phosphate + CO2 + H2O (R03508, EC 4.1.1.48). Catalysed by indole-3-glycerol phosphate synthase: trpC (NBH00_13810).
Step 5: Indoleglycerol phosphate => L-Tryptophan. L-Serine + Indoleglycerol phosphate <=> L-Tryptophan + D-Glyceraldehyde 3-phosphate + H2O (R02722, EC 4.2.1.20). Catalysed by tryptophan synthase alpha chain: trpA (NBH00_13830); tryptophan synthase beta chain: trpB (NBH00_13825).

[Reaction sequence 16]
Step 1: Chorismate <=> Prephenate (R01715, EC 5.4.99.5). Catalysed by chorismate mutase: aroH (NBH00_17480).
Step 2: Prephenate => Phenylpyruvate. Prephenate <=> Phenylpyruvate + H2O + CO2 (R01373, EC 4.2.1.51). Catalysed by prephenate dehydratase: pheA (NBH00_00040).
Step 3: Phenylpyruvate => L-Phenylalanine. L-Phenylalanine + 2-Oxoglutarate <=> Phenylpyruvate + L-Glutamate (R00694, EC 2.6.1.9). Catalysed by histidinol-phosphate aminotransferase: NBH00_05010, NBH00_17475, NBH00_22625.

[Reaction sequence 17]
Step 1: Chorismate => Prephenate. Reaction R01715 (aroH), as in step 1 of reaction sequence 16.
Step 2: Prephenate => 3-(4-Hydroxyphenyl)pyruvate. Prephenate + NAD+ <=> 3-(4-Hydroxyphenyl)pyruvate + CO2 + NADH + H+ (R01728, EC 1.3.1.12). Catalysed by prephenate dehydrogenase: NBH00_17465.
Step 3: 3-(4-Hydroxyphenyl)pyruvate => L-Tyrosine. L-Tyrosine + 2-Oxoglutarate <=> 3-(4-Hydroxyphenyl)pyruvate + L-Glutamate (R00734, EC 2.6.1.9). Catalysed by histidinol-phosphate aminotransferase: NBH00_05010, NBH00_17475, NBH00_22625.

[Reaction sequence 18 (genes listed for only part of it)]
Step 1: Pyruvate => (R)-2-Methylmalate. Reaction R07399. No gene is listed for this step.
Step 2: (R)-2-Methylmalate => 2-Methylmaleate. (R)-2-Methylmalate <=> 2-Methylmaleate + H2O (R03896, EC 4.2.1.35). Catalysed by 3-isopropylmalate/(R)-2-methylmalate dehydratase large subunit: leuC (NBH00_16335); 3-isopropylmalate/(R)-2-methylmalate dehydratase small subunit: leuD (NBH00_16330).
Step 3: 2-Methylmaleate => D-erythro-3-Methylmalate. 2-Methylmaleate + H2O <=> D-erythro-3-Methylmalate (R03898, EC 4.2.1.35). Catalysed by 3-isopropylmalate/(R)-2-methylmalate dehydratase large subunit: leuC; 3-isopropylmalate/(R)-2-methylmalate dehydratase small subunit: leuD.
Step 4: D-erythro-3-Methylmalate => 2-Oxobutanoate. 2-Oxobutanoate + CO2 + NADH + H+ <=> D-erythro-3-Methylmalate + NAD+ (R00994, EC 1.1.1.85). Catalysed by 3-isopropylmalate dehydrogenase: NBH00_16260, leuB (NBH00_16325).

[Further reactions]
N-Acetyl-L-citrulline => L-Citrulline. N-Acetyl-L-citrulline + H2O <=> Acetate + L-Citrulline (R09107, EC 3.5.1.16). Catalysed by acetylornithine deacetylase: NBH00_16350.
2,3,4,5-Tetrahydrodipicolinate => LL-2,6-Diaminoheptanedioate. LL-2,6-Diaminoheptanedioate + 2-Oxoglutarate <=> 2,3,4,5-Tetrahydrodipicolinate + L-Glutamate + H2O (R07613, EC 2.6.1.83). Catalysed by LL-diaminopimelate aminotransferase: NBH00_15680.
L-Threonine => 2-Oxobutanoate. L-Threonine <=> 2-Oxobutanoate + Ammonia (R00996, EC 4.3.1.19). Catalysed by threonine dehydratase: ilvA (NBH00_10385).
L-Methionine => S-Adenosyl-L-methionine. Orthophosphate + Diphosphate + S-Adenosyl-L-methionine <=> ATP + L-Methionine + H2O (R00177, EC 2.5.1.6). Catalysed by S-adenosylmethionine synthetase: metK (NBH00_17440).
L-Arginine => L-Ornithine + Urea. L-Arginine + H2O <=> L-Ornithine + Urea (R00551, EC 3.5.3.1). Catalysed by arginase: NBH00_05710.
D-Fructose 6-phosphate <=> D-Fructose 1,6-bisphosphate. ATP + D-Fructose 6-phosphate <=> ADP + D-Fructose 1,6-bisphosphate (R00756, EC 2.7.1.11). Catalysed by ATP-dependent phosphofructokinase / diphosphate-dependent phosphofructokinase: NBH00_05845.
D-Fructose 1,6-bisphosphate <=> D-Glyceraldehyde 3-phosphate. D-Fructose 1,6-bisphosphate <=> Glycerone phosphate + D-Glyceraldehyde 3-phosphate (R01068, EC 4.1.2.13). Catalysed by fructose-bisphosphate aldolase, class I: NBH00_18925.
L-Arogenate => L-Phenylalanine. L-Arogenate <=> L-Phenylalanine + H2O + CO2 (R00691, EC 4.2.1.51). Catalysed by prephenate dehydratase: pheA.
D-Ribose 5-phosphate => 5-Phospho-alpha-D-ribose 1-diphosphate. ATP + D-Ribose 5-phosphate <=> AMP + 5-Phospho-alpha-D-ribose 1-diphosphate (R01049, EC 2.7.6.1). Catalysed by ribose-phosphate pyrophosphokinase: NBH00_19075.
3-Methyl-2-oxobutanoic acid => alpha-Isopropylmalate. alpha-Isopropylmalate + CoA <=> Acetyl-CoA + 3-Methyl-2-oxobutanoic acid + H2O (R01213, EC 2.3.3.13). Catalysed by 2-isopropylmalate synthase: cimA (NBH00_16310), NBH00_16355.
alpha-Isopropylmalate => (2R,3S)-3-Isopropylmalate. (2R,3S)-3-Isopropylmalate <=> alpha-Isopropylmalate (R10170, EC 4.2.1.33). Catalysed by 3-isopropylmalate/(R)-2-methylmalate dehydratase large subunit: leuC; 3-isopropylmalate/(R)-2-methylmalate dehydratase small subunit: leuD.
(2R,3S)-3-Isopropylmalate => 4-Methyl-2-oxopentanoate. (2R,3S)-3-Isopropylmalate + NAD+ <=> 4-Methyl-2-oxopentanoate + CO2 + NADH + H+ (R10052, EC 1.1.1.85). Catalysed by 3-isopropylmalate dehydrogenase: NBH00_16260, leuB.
L-Glutamate => L-Glutamine. ATP + L-Glutamate + Ammonia <=> ADP + Orthophosphate + L-Glutamine (R00253, EC 6.3.1.2). Catalysed by glutamine synthetase: NBH00_05880, NBH00_10425, NBH00_12110.
L-Glutamine => L-Glutamate. 2 L-Glutamate + NADP+ <=> L-Glutamine + 2-Oxoglutarate + NADPH + H+ (R00114, EC 1.4.1.13). Catalysed by glutamate synthase (NADPH) large chain: gltB (NBH00_10310); glutamate synthase (NADPH) small chain: NBH00_10315.
L-Threonine <=> Glycine. L-Threonine <=> Glycine + Acetaldehyde (R00751, EC 4.1.2.48). Catalysed by threonine aldolase: NBH00_21035.
Glycine <=> L-Serine. 5,10-Methylenetetrahydrofolate + Glycine + H2O <=> Tetrahydrofolate + L-Serine (R00945, EC 2.1.2.1). Catalysed by glycine hydroxymethyltransferase: NBH00_06330.
L-Serine => Pyruvate. L-Serine <=> Pyruvate + Ammonia (R00220, EC 4.3.1.19). Catalysed by threonine dehydratase: ilvA.
(S)-1-Pyrroline-5-carboxylate => L-Proline. L-Proline + NAD+ <=> (S)-1-Pyrroline-5-carboxylate + NADH + H+ (R01248, EC 1.5.1.2). Catalysed by pyrroline-5-carboxylate reductase: NBH00_16190.
O-Phospho-L-serine => L-Cysteine. O-Phospho-L-serine + Hydrogen sulfide <=> L-Cysteine + Orthophosphate (R07274, EC 2.5.1.47). Catalysed by cysteine synthase: cysK.
L-Phenylalanine => L-Tyrosine. Tetrahydrobiopterin + L-Phenylalanine + Oxygen <=> Dihydrobiopterin + L-Tyrosine + H2O (R01795, EC 1.14.16.1). Catalysed by phenylalanine-4-hydroxylase: NBH00_04020.
L-Histidinol => L-Histidine. L-Histidinol + 2 NAD+ + H2O <=> L-Histidine + 2 NADH + 2 H+ (R01158, EC 1.1.1.23). Catalysed by histidinol dehydrogenase: hisD.
L-Leucine <=> 4-Methyl-2-oxopentanoate. L-Leucine + 2-Oxoglutarate <=> 4-Methyl-2-oxopentanoate + L-Glutamate (R01090, EC 2.6.1.42). Catalysed by branched-chain amino acid aminotransferase: NBH00_16315, NBH00_24925.

Name of this pathway: Biosynthesis of amino acids - Paraconexibacter antarcticus
KEGG pathway parn01230
Class: Pathway map

[Modules complete in this genome]
Lysine biosynthesis, DAP aminotransferase pathway, aspartate => lysine (M00527)
Valine/isoleucine biosynthesis, pyruvate => valine / 2-oxobutanoate => isoleucine (M00019)
Serine biosynthesis, glycerate-3P => serine (M00020)
Cysteine biosynthesis, serine => cysteine (M00021)
Shikimate pathway, phosphoenolpyruvate + erythrose-4P => chorismate (M00022)
Ornithine biosynthesis, glutamate => ornithine (M00028)
Citrate cycle, first carbon oxidation, oxaloacetate => 2-oxoglutarate (M00010)
Glycolysis, core module involving three-carbon compounds (M00002)
PRPP biosynthesis, ribose-5P => PRPP (M00005)
Pentose phosphate pathway, non-oxidative phase, fructose-6P => ribose-5P (M00007)
Proline biosynthesis, glutamate => proline (M00015)
Lysine biosynthesis, succinyl-DAP pathway, aspartate => lysine (M00016)
Threonine biosynthesis, aspartate => homoserine => threonine (M00018)
Isoleucine biosynthesis, threonine => 2-oxobutanoate => isoleucine (M00570)
Leucine biosynthesis, 2-oxoisovalerate => 2-oxoisocaproate (M00432)
Arginine biosynthesis, ornithine => arginine (M00844)
